Cell Envelope Biosynthesis in Noviherbaspirillum massiliense JC206
Subsystem of EMBL GEMs Noviherbaspirillum massiliense JC206, a genome-scale metabolic model of Noviherbaspirillum massiliense JC206. It holds 119 reactions and 51 genes.
The model file names no subsystems; reactions are grouped by the subsystem or pathway that their identifiers have in BiGG, VMH, KEGG or MetaCyc, so a group may be only a fragment of its pathway.

reaction | equation | compartment | EC | gene rule | PMID
3OAR40: 3-oxoacyl-[acyl-carrier-protein] reductase (n-C4:0) | Acetoacetyl-ACP + H+ + NADPH ⇌ (3R)-3-Hydroxyacyl-[acyl-carrier protein] + NADP+ | cytosol | 1.1.1.100 | WP_019141642.1 or WP_019142439.1 or WP_019142817.1 or WP_081583582.1 | -
3HAD40: 3-hydroxyacyl-[acyl-carrier-protein] dehydratase (n-C4:0) | (3R)-3-Hydroxyacyl-[acyl-carrier protein] → But-2-enoyl-[acyl-carrier protein] + H2O | cytosol | 4.2.1.58 | WP_019141067.1 | -
EAR40x: Enoyl-[acyl-carrier-protein] reductase (NADH) (n-C4:0) | But-2-enoyl-[acyl-carrier protein] + H+ + NADH → Butyryl-ACP (n-C4:0ACP) + NAD+ | cytosol | 2.3.1.- | WP_019140590.1 | -
3OAS60: 3-oxoacyl-[acyl-carrier-protein] synthase (n-C6:0) | Butyryl-ACP (n-C4:0ACP) + H+ + Malonyl-[acyl-carrier protein] → 3-Oxohexanoyl-[acyl-carrier protein] + Acyl carrier protein + CO2 | cytosol | 2.3.1.86 | WP_019140217.1 or WP_019142436.1 or WP_034348867.1 | -
3OAR60: 3-oxoacyl-[acyl-carrier-protein] reductase (n-C6:0) | 3-Oxohexanoyl-[acyl-carrier protein] + H+ + NADPH ⇌ (R)-3-Hydroxyhexanoyl-[acyl-carrier protein] + NADP+ | cytosol | 2.3.1.86 | WP_019141642.1 or WP_019142439.1 or WP_019142817.1 or WP_081583582.1 | -
3HAD60: 3-hydroxyacyl-[acyl-carrier-protein] dehydratase (n-C6:0) | (R)-3-Hydroxyhexanoyl-[acyl-carrier protein] → H2O + Trans-Hex-2-enoyl-[acyl-carrier protein] | cytosol | 4.2.1.59 | WP_019141067.1 | -
EAR60x: Enoyl-[acyl-carrier-protein] reductase (NADH) (n-C6:0) | H+ + NADH + Trans-Hex-2-enoyl-[acyl-carrier protein] → Hexanoyl-ACP (n-C6:0ACP) + NAD+ | cytosol | 2.3.1.- | WP_019140590.1 | -
3OAS80: 3-oxoacyl-[acyl-carrier-protein] synthase (n-C8:0) | H+ + Hexanoyl-ACP (n-C6:0ACP) + Malonyl-[acyl-carrier protein] → 3-Oxooctanoyl-[acyl-carrier protein] + Acyl carrier protein + CO2 | cytosol | 2.3.1.86 | WP_019140217.1 or WP_019142436.1 or WP_034348867.1 | -
3OAR80: 3-oxoacyl-[acyl-carrier-protein] reductase (n-C8:0) | 3-Oxooctanoyl-[acyl-carrier protein] + H+ + NADPH ⇌ (R)-3-Hydroxyoctanoyl-[acyl-carrier protein] + NADP+ | cytosol | 2.3.1.86 | WP_019141642.1 or WP_019142439.1 or WP_019142817.1 or WP_081583582.1 | -
3HAD80: 3-hydroxyacyl-[acyl-carrier-protein] dehydratase (n-C8:0) | (R)-3-Hydroxyoctanoyl-[acyl-carrier protein] → H2O + Trans-Oct-2-enoyl-[acyl-carrier protein] | cytosol | 4.2.1.59 | WP_019141067.1 | -
EAR80x: Enoyl-[acyl-carrier-protein] reductase (NADH) (n-C8:0) | H+ + NADH + Trans-Oct-2-enoyl-[acyl-carrier protein] → NAD+ + Octanoyl-ACP (n-C8:0ACP) | cytosol | 2.3.1.- | WP_019140590.1 | -
3OAS100: 3-oxoacyl-[acyl-carrier-protein] synthase (n-C10:0) | H+ + Malonyl-[acyl-carrier protein] + Octanoyl-ACP (n-C8:0ACP) → 3-Oxodecanoyl-[acyl-carrier protein] + Acyl carrier protein + CO2 | cytosol | 2.3.1.86 | WP_019140217.1 or WP_019142436.1 or WP_034348867.1 | -
3OAR100: 3-oxoacyl-[acyl-carrier-protein] reductase (n-C10:0) | 3-Oxodecanoyl-[acyl-carrier protein] + H+ + NADPH ⇌ (R)-3-Hydroxydecanoyl-[acyl-carrier protein] + NADP+ | cytosol | 2.3.1.86 | WP_019141642.1 or WP_019142439.1 or WP_019142817.1 or WP_081583582.1 | -
3HAD100: 3-hydroxyacyl-[acyl-carrier-protein] dehydratase (n-C10:0) | (R)-3-Hydroxydecanoyl-[acyl-carrier protein] → H2O + Trans-Dec-2-enoyl-[acyl-carrier protein] | cytosol | 4.2.1.59 | WP_019141067.1 | -
EAR100x: Enoyl-[acyl-carrier-protein] reductase (NADH) (n-C10:0) | H+ + NADH + Trans-Dec-2-enoyl-[acyl-carrier protein] → Decanoyl-ACP (n-C10:0ACP) + NAD+ | cytosol | 2.3.1.- | WP_019140590.1 | -
3OAS120: 3-oxoacyl-[acyl-carrier-protein] synthase (n-C12:0) | Decanoyl-ACP (n-C10:0ACP) + H+ + Malonyl-[acyl-carrier protein] → 3-Oxododecanoyl-[acyl-carrier protein] + Acyl carrier protein + CO2 | cytosol | 2.3.1.86 | WP_019140217.1 or WP_019142436.1 or WP_034348867.1 | -
3OAR120: 3-oxoacyl-[acyl-carrier-protein] reductase (n-C12:0) | 3-Oxododecanoyl-[acyl-carrier protein] + H+ + NADPH ⇌ (R)-3-Hydroxydodecanoyl-[acyl-carrier protein] + NADP+ | cytosol | 2.3.1.86 | WP_019141642.1 or WP_019142439.1 or WP_019142817.1 or WP_081583582.1 | -
3HAD120: 3-hydroxyacyl-[acyl-carrier-protein] dehydratase (n-C12:0) | (R)-3-Hydroxydodecanoyl-[acyl-carrier protein] → H2O + Trans-Dodec-2-enoyl-[acyl-carrier protein] | cytosol | 4.2.1.59 | WP_019141067.1 | -
EAR120x: Enoyl-[acyl-carrier-protein] reductase (NADH) (n-C12:0) | H+ + NADH + Trans-Dodec-2-enoyl-[acyl-carrier protein] → Dodecanoyl-ACP (n-C12:0ACP) + NAD+ | cytosol | 2.3.1.- | WP_019140590.1 | -
3OAS140: 3-oxoacyl-[acyl-carrier-protein] synthase (n-C14:0) | Dodecanoyl-ACP (n-C12:0ACP) + H+ + Malonyl-[acyl-carrier protein] → 3-Oxotetradecanoyl-[acyl-carrier protein] + Acyl carrier protein + CO2 | cytosol | 2.3.1.86 | WP_019140217.1 or WP_019142436.1 or WP_034348867.1 | -
3OAR140: 3-oxoacyl-[acyl-carrier-protein] reductase (n-C14:0) | 3-Oxotetradecanoyl-[acyl-carrier protein] + H+ + NADPH ⇌ (R)-3-Hydroxytetradecanoyl-[acyl-carrier protein] + NADP+ | cytosol | 2.3.1.86 | WP_019141642.1 or WP_019142439.1 or WP_019142817.1 or WP_081583582.1 | -
3HAD140: 3-hydroxyacyl-[acyl-carrier-protein] dehydratase (n-C14:0) | (R)-3-Hydroxytetradecanoyl-[acyl-carrier protein] → H2O + Trans-Tetradec-2-enoyl-[acyl-carrier protein] | cytosol | 4.2.1.59 | WP_019141067.1 | -
EAR140x: Enoyl-[acyl-carrier-protein] reductase (NADH) (n-C14:0) | H+ + NADH + Trans-Tetradec-2-enoyl-[acyl-carrier protein] → Myristoyl-ACP (n-C14:0ACP) + NAD+ | cytosol | 2.3.1.- | WP_019140590.1 | -
3OAS160: 3-oxoacyl-[acyl-carrier-protein] synthase (n-C16:0) | H+ + Malonyl-[acyl-carrier protein] + Myristoyl-ACP (n-C14:0ACP) → 3-Oxohexadecanoyl-[acyl-carrier protein] + Acyl carrier protein + CO2 | cytosol | 2.3.1.86 | WP_019140217.1 or WP_019142436.1 or WP_034348867.1 | -
3OAR160: 3-oxoacyl-[acyl-carrier-protein] reductase (n-C16:0) | 3-Oxohexadecanoyl-[acyl-carrier protein] + H+ + NADPH ⇌ R-3-hydroxypalmitoyl-[acyl-carrier protein] + NADP+ | cytosol | 2.3.1.86 | WP_019141642.1 or WP_019142439.1 or WP_019142817.1 or WP_081583582.1 | -
3HAD160: 3-hydroxyacyl-[acyl-carrier-protein] dehydratase (n-C16:0) | R-3-hydroxypalmitoyl-[acyl-carrier protein] → H2O + Trans-Hexadec-2-enoyl-[acyl-carrier protein] | cytosol | 4.2.1.59 | WP_019141067.1 | -
EAR160x: Enoyl-[acyl-carrier-protein] reductase (NADH) (n-C16:0) | H+ + NADH + Trans-Hexadec-2-enoyl-[acyl-carrier protein] → NAD+ + Palmitoyl-ACP (n-C16:0ACP) | cytosol | 1.3.1.9 | WP_019140590.1 | -
3OAS180: 3-oxoacyl-[acyl-carrier-protein] synthase (n-C18:0) | H+ + Malonyl-[acyl-carrier protein] + Palmitoyl-ACP (n-C16:0ACP) → 3-Oxooctadecanoyl-[acyl-carrier protein] + Acyl carrier protein + CO2 | cytosol | 2.3.1.41 | WP_019140217.1 or WP_019142436.1 or WP_034348867.1 | -
3OAR180: 3-oxoacyl-[acyl-carrier-protein] reductase (n-C18:0) | 3-Oxooctadecanoyl-[acyl-carrier protein] + H+ + NADPH ⇌ (R)-3-Hydroxyoctadecanoyl-[acyl-carrier protein] + NADP+ | cytosol | 1.1.1.100 | WP_019141642.1 or WP_019142439.1 or WP_019142817.1 or WP_081583582.1 | -
3HAD180: 3-hydroxyacyl-[acyl-carrier-protein] dehydratase (n-C18:0) | (R)-3-Hydroxyoctadecanoyl-[acyl-carrier protein] → H2O + Trans-octadec-2-enoyl-[acyl-carrier protein] | cytosol | 4.2.1.61 | WP_019141067.1 | -
EAR180x: Enoyl-[acyl-carrier-protein] reductase (NADH) (n-C18:0) | H+ + NADH + Trans-octadec-2-enoyl-[acyl-carrier protein] → NAD+ + Octadecanoyl-ACP (n-C18:0ACP) | cytosol | 1.3.1.9 | WP_019140590.1 | -
EAR180y: Enoyl-[acyl-carrier-protein] reductase (NADPH) (n-C18:0) | H+ + NADPH + Trans-octadec-2-enoyl-[acyl-carrier protein] → NADP+ + Octadecanoyl-ACP (n-C18:0ACP) | cytosol | 1.3.1.10 | WP_019140590.1 | -
AACPS1: Acyl-[acyl-carrier-protein] synthetase (n-C14:0) | Acyl carrier protein + ATP + Tetradecanoate (n-C14:0) → AMP + Myristoyl-ACP (n-C14:0ACP) + Diphosphate | cytosol | 6.2.1.20 | WP_019141413.1 | -
AACPS2: Acyl-[acyl-carrier-protein] synthetase  (n-C14:1) | Acyl carrier protein + ATP + Tetradecenoate (n-C14:1) → AMP + Diphosphate + Cis-tetradec-7-enoyl-[acyl-carrier protein] (n-C14:1) | cytosol | 6.2.1.20 | WP_019141413.1 | -
3OAS161: 3-oxoacyl-[acyl-carrier-protein] synthase (n-C16:1) | H+ + Malonyl-[acyl-carrier protein] + Cis-tetradec-7-enoyl-[acyl-carrier protein] (n-C14:1) → 3-oxo-cis-palm-9-eoyl-[acyl-carrier protein] + Acyl carrier protein + CO2 | cytosol | 2.3.1.41 | WP_019140217.1 or WP_019142436.1 or WP_034348867.1 | -
3OAR161: 3-oxoacyl-[acyl-carrier-protein] reductase (n-C16:1) | 3-oxo-cis-palm-9-eoyl-[acyl-carrier protein] + H+ + NADPH → (R)-3-hydroxy-cis-palm-9-eoyl-[acyl-carrier protein] + NADP+ | cytosol | 1.1.1.100 | WP_019141642.1 or WP_019142439.1 or WP_019142817.1 or WP_081583582.1 | -
3HAD161: 3-hydroxyacyl-[acyl-carrier-protein] dehydratase (n-C16:1) | (R)-3-hydroxy-cis-palm-9-eoyl-[acyl-carrier protein] → H2O + Trans-3-cis-9-palmitoleoyl-[acyl-carrier protein] | cytosol | 4.2.1.61 | WP_019141067.1 | -
EAR161x: Enoyl-[acyl-carrier-protein] reductase (NADH) (n-C16:1) | H+ + NADH + Trans-3-cis-9-palmitoleoyl-[acyl-carrier protein] → Cis-hexadec-9-enoyl-[acyl-carrier protein] (n-C16:1) + NAD+ | cytosol | 1.3.1.9 | WP_019140590.1 | -
3OAS181: 3-oxoacyl-[acyl-carrier-protein] synthase (n-C18:1) | H+ + Cis-hexadec-9-enoyl-[acyl-carrier protein] (n-C16:1) + Malonyl-[acyl-carrier protein] → 3-oxo-cis-vacc-11-enoyl-[acyl-carrier protein] + Acyl carrier protein + CO2 | cytosol | 2.3.1.179 | WP_019140217.1 or WP_019142436.1 or WP_034348867.1 | -
3OAR181: 3-oxoacyl-[acyl-carrier-protein] reductase (n-C18:1) | 3-oxo-cis-vacc-11-enoyl-[acyl-carrier protein] + H+ + NADPH → (R)-3-hydroxy-cis-vacc-11-enoyl-[acyl-carrier protein] + NADP+ | cytosol | 1.1.1.100 | WP_019141642.1 or WP_019142439.1 or WP_019142817.1 or WP_081583582.1 | -
3HAD181: 3-hydroxyacyl-[acyl-carrier-protein] dehydratase (n-C18:1) | (R)-3-hydroxy-cis-vacc-11-enoyl-[acyl-carrier protein] → H2O + Trans-3-cis-11-vacceoyl-[acyl-carrier protein] | cytosol | 4.2.1.61 | WP_019141067.1 | -
EAR181x: Enoyl-[acyl-carrier-protein] reductase (NADH) (n-C18:1) | H+ + NADH + Trans-3-cis-11-vacceoyl-[acyl-carrier protein] → NAD+ + Cis-octadec-11-enoyl-[acyl-carrier protein] (n-C18:1) | cytosol | 1.3.1.9 | WP_019140590.1 | -
EAR181y: Enoyl-[acyl-carrier-protein] reductase (NADPH) (n-C18:1) | H+ + NADPH + Trans-3-cis-11-vacceoyl-[acyl-carrier protein] → NADP+ + Cis-octadec-11-enoyl-[acyl-carrier protein] (n-C18:1) | cytosol | 1.3.1.10 | WP_019140590.1 | -
AACPS3: Acyl-[acyl-carrier-protein] synthetase  (n-C16:0) | Acyl carrier protein + ATP + Hexadecanoate (n-C16:0) → AMP + Palmitoyl-ACP (n-C16:0ACP) + Diphosphate | cytosol | 6.2.1.20 | WP_019141413.1 | -
AACPS4: Acyl-[acyl-carrier-protein] synthetase  (n-C16:1) | Acyl carrier protein + ATP + Hexadecenoate (n-C16:1) → AMP + Cis-hexadec-9-enoyl-[acyl-carrier protein] (n-C16:1) + Diphosphate | cytosol | - | WP_019141413.1 | -
AACPS5: Acyl-[acyl-carrier-protein] synthetase  (n-C18:1) | Acyl carrier protein + ATP + Octadecenoate (n-C18:1) → AMP + Cis-octadec-11-enoyl-[acyl-carrier protein] (n-C18:1) + Diphosphate | cytosol | - | WP_019141413.1 | -
AACPS6: Acyl-[acyl-carrier-protein] synthetase  (n-C18:0) | Acyl carrier protein + ATP + Octadecanoate (n-C18:0) → AMP + Octadecanoyl-ACP (n-C18:0ACP) + Diphosphate | cytosol | 6.2.1.20 | WP_019141413.1 | -
AACPS7: Acyl-[acyl-carrier-protein] synthetase  (n-C12:0) | Acyl carrier protein + ATP + Dodecanoate (n-C12:0) → AMP + Dodecanoyl-ACP (n-C12:0ACP) + Diphosphate | cytosol | 6.2.1. | WP_019141413.1 | -
AACPS8: Acyl-[acyl-carrier-protein] synthetase  (n-C10:0) | Acyl carrier protein + ATP + Decanoate (n-C10:0) → AMP + Decanoyl-ACP (n-C10:0ACP) + Diphosphate | cytosol | 6.2.1.20 | WP_019141413.1 | -
AACPS9: Acyl-[acyl-carrier-protein] synthetase  (n-C8:0) | Acyl carrier protein + ATP + Octanoate (n-C8:0) → AMP + Octanoyl-ACP (n-C8:0ACP) + Diphosphate | cytosol | 6.2.1. | WP_019141413.1 | -
EAR161y: Enoyl-[acyl-carrier-protein] reductase (NADPH) (n-C16:1) | H+ + NADPH + Trans-3-cis-9-palmitoleoyl-[acyl-carrier protein] → Cis-hexadec-9-enoyl-[acyl-carrier protein] (n-C16:1) + NADP+ | cytosol | 1.3.1.10 | WP_019140590.1 | -
EAR160y: Enoyl-[acyl-carrier-protein] reductase (NADPH) (n-C16:0) | H+ + NADPH + Trans-Hexadec-2-enoyl-[acyl-carrier protein] → NADP+ + Palmitoyl-ACP (n-C16:0ACP) | cytosol | 1.3.1.10 | WP_019140590.1 | -
EAR140y: Enoyl-[acyl-carrier-protein] reductase (NADPH) (n-C14:0) | H+ + NADPH + Trans-Tetradec-2-enoyl-[acyl-carrier protein] → Myristoyl-ACP (n-C14:0ACP) + NADP+ | cytosol | 2.3.1.86 | WP_019140590.1 | -
EAR120y: Enoyl-[acyl-carrier-protein] reductase (NADPH) (n-C12:0) | H+ + NADPH + Trans-Dodec-2-enoyl-[acyl-carrier protein] → Dodecanoyl-ACP (n-C12:0ACP) + NADP+ | cytosol | 2.3.1.86 | WP_019140590.1 | -
EAR100y: Enoyl-[acyl-carrier-protein] reductase (NADPH) (n-C10:0) | H+ + NADPH + Trans-Dec-2-enoyl-[acyl-carrier protein] → Decanoyl-ACP (n-C10:0ACP) + NADP+ | cytosol | 2.3.1.86 | WP_019140590.1 | -
T2DECAI: Trans-2-decenoyl-ACP isomerase | Trans-Dec-2-enoyl-[acyl-carrier protein] ⇌ Cis-dec-3-enoyl-[acyl-carrier protein] (n-C10:1) | cytosol | - | WP_019141067.1 | -
3OAS121: 3-oxoacyl-[acyl-carrier-protein] synthase (n-C12:1) | Cis-dec-3-enoyl-[acyl-carrier protein] (n-C10:1) + H+ + Malonyl-[acyl-carrier protein] → 3-oxo-cis-dodec-5-enoyl-[acyl-carrier protein] + Acyl carrier protein + CO2 | cytosol | 2.3.1.41 | WP_019140217.1 or WP_019142436.1 or WP_034348867.1 | -
3OAR121: 3-oxoacyl-[acyl-carrier-protein] reductase (n-C12:1) | 3-oxo-cis-dodec-5-enoyl-[acyl-carrier protein] + H+ + NADPH → (R)-3-hydroxy-cis-dodec-5-enoyl-[acyl-carrier protein] + NADP+ | cytosol | 1.1.1.100 | WP_019141642.1 or WP_019142439.1 or WP_019142817.1 or WP_081583582.1 | -
3HAD121: 3-hydroxyacyl-[acyl-carrier-protein] dehydratase (n-C12:1) | (R)-3-hydroxy-cis-dodec-5-enoyl-[acyl-carrier protein] → H2O + Trans-3-cis-5-dodecenoyl-[acyl-carrier protein] | cytosol | 4.2.1.61 | WP_019141067.1 | -
EAR121x: Enoyl-[acyl-carrier-protein] reductase (NADH) (n-C12:1) | H+ + NADH + Trans-3-cis-5-dodecenoyl-[acyl-carrier protein] → Cis-dodec-5-enoyl-[acyl-carrier protein] (n-C12:1) + NAD+ | cytosol | 1.3.1.9 | WP_019140590.1 | -
3OAS141: 3-oxoacyl-[acyl-carrier-protein] synthase (n-C14:1) | Cis-dodec-5-enoyl-[acyl-carrier protein] (n-C12:1) + H+ + Malonyl-[acyl-carrier protein] → 3-oxo-cis-myristol-7-eoyl-[acyl-carrier protein] + Acyl carrier protein + CO2 | cytosol | 2.3.1.41 | WP_019140217.1 or WP_019142436.1 or WP_034348867.1 | -
3OAR141: 3-oxoacyl-[acyl-carrier-protein] reductase (n-C14:1) | 3-oxo-cis-myristol-7-eoyl-[acyl-carrier protein] + H+ + NADPH → (R)-3-hydroxy-cis-myristol-7-eoyl-[acyl-carrier protein] + NADP+ | cytosol | 1.1.1.100 | WP_019141642.1 or WP_019142439.1 or WP_019142817.1 or WP_081583582.1 | -
3HAD141: 3-hydroxyacyl-[acyl-carrier-protein] dehydratase (n-C14:1) | (R)-3-hydroxy-cis-myristol-7-eoyl-[acyl-carrier protein] → H2O + Trans-3-cis-7-myristoleoyl-[acyl-carrier protein] | cytosol | 4.2.1.61 | WP_019141067.1 | -
EAR141x: Enoyl-[acyl-carrier-protein] reductase (NADH) (n-C14:1) | H+ + NADH + Trans-3-cis-7-myristoleoyl-[acyl-carrier protein] → NAD+ + Cis-tetradec-7-enoyl-[acyl-carrier protein] (n-C14:1) | cytosol | 1.3.1.9 | WP_019140590.1 | -
EAR141y: Enoyl-[acyl-carrier-protein] reductase (NADPH) (n-C14:1) | H+ + NADPH + Trans-3-cis-7-myristoleoyl-[acyl-carrier protein] → NADP+ + Cis-tetradec-7-enoyl-[acyl-carrier protein] (n-C14:1) | cytosol | 1.3.1.10 | WP_019140590.1 | -
EAR121y: Enoyl-[acyl-carrier-protein] reductase (NADPH) (n-C12:1) | H+ + NADPH + Trans-3-cis-5-dodecenoyl-[acyl-carrier protein] → Cis-dodec-5-enoyl-[acyl-carrier protein] (n-C12:1) + NADP+ | cytosol | 1.3.1.10 | WP_019140590.1 | -
EAR80y: Enoyl-[acyl-carrier-protein] reductase (NADPH) (n-C8:0) | H+ + NADPH + Trans-Oct-2-enoyl-[acyl-carrier protein] → NADP+ + Octanoyl-ACP (n-C8:0ACP) | cytosol | 2.3.1.86 | WP_019140590.1 | -
EAR60y: Enoyl-[acyl-carrier-protein] reductase (NADPH) (n-C6:0) | H+ + NADPH + Trans-Hex-2-enoyl-[acyl-carrier protein] → Hexanoyl-ACP (n-C6:0ACP) + NADP+ | cytosol | 2.3.1.86 | WP_019140590.1 | -
EAR40y: Enoyl-[acyl-carrier-protein] reductase (NADPH) (n-C4:0) | But-2-enoyl-[acyl-carrier protein] + H+ + NADPH → Butyryl-ACP (n-C4:0ACP) + NADP+ | cytosol | 2.3.1.86 | WP_019140590.1 | -
ALAALAr: D-alanine-D-alanine ligase (reversible) | 2 D-Alanine + ATP ⇌ ADP + D-Alanyl-D-alanine + H+ + Phosphate | cytosol | 6.3.2.4 | WP_019140149.1 or WP_019141986.1 | -
UGMDDS: UDP-N-acetylmuramoyl-L-alanyl-D-glutamyl-meso-2,6-diaminopimeloyl-D-alanyl-D-alanine synthetase | D-Alanyl-D-alanine + ATP + UDP-N-acetylmuramoyl-L-alanyl-D-gamma-glutamyl-meso-2,6-diaminopimelate → ADP + H+ + Phosphate + UDP-N-acetylmuramoyl-L-alanyl-D-glutamyl-meso-2,6-diaminopimeloyl-D-alanyl-D-alanine | cytosol | 6.3.2.10 | WP_019141992.1 | -
PAPPT3: Phospho-N-acetylmuramoyl-pentapeptide-transferase (meso-2,6-diaminopimelate) | Undecaprenyl phosphate + UDP-N-acetylmuramoyl-L-alanyl-D-glutamyl-meso-2,6-diaminopimeloyl-D-alanyl-D-alanine → Undecaprenyl-diphospho-N-acetylmuramoyl-L-alanyl-D-glutamyl-meso-2,6-diaminopimeloyl-D-alanyl-D-alanine + UMP | cytosol | 2.7.8.13 | WP_019141991.1 | -
UAGPT3: UDP-N-acetylglucosamine-N-acetylmuramyl-(pentapeptide)pyrophosphoryl-undecaprenol N-acetylglucosamine transferase | UDP-N-acetyl-D-glucosamine + Undecaprenyl-diphospho-N-acetylmuramoyl-L-alanyl-D-glutamyl-meso-2,6-diaminopimeloyl-D-alanyl-D-alanine → H+ + Undecaprenyl-diphospho-N-acetylmuramoyl-(N-acetylglucosamine)-L-ala-D-glu-meso-2,6-diaminopimeloyl-D-ala-D-ala + UDP | cytosol | 2.4.1.227 | WP_019141988.1 | -
FACOAL100t2pp: Fatty-acid-CoA ligase (decanoate transport via vectoral Co-A coupling) | ATP [cytosol] + CoA [cytosol] + Decanoate (n-C10:0) [periplasm] + H+ [periplasm] → AMP [cytosol] + Decanoyl-CoA (n-C10:0CoA) [cytosol] + H+ [cytosol] + Diphosphate [cytosol] | several | - | WP_019139582.1 or WP_019140934.1 or WP_019142448.1 or WP_019143227.1 | -
FACOAE100: Fatty-acid-CoA thioesterase (decanoate) | Decanoyl-CoA (n-C10:0CoA) + H2O → CoA + Decanoate (n-C10:0) + H+ | cytosol | 3.1.2.2 | WP_019142449.1 | -
FACOAL120t2pp: Fatty-acid-CoA ligase (dodecanoate transport via vectoral Co-A coupling) | ATP [cytosol] + CoA [cytosol] + Dodecanoate (n-C12:0) [periplasm] + H+ [periplasm] → AMP [cytosol] + Dodecanoyl-CoA (n-C12:0CoA) [cytosol] + H+ [cytosol] + Diphosphate [cytosol] | several | - | WP_019139582.1 or WP_019140934.1 or WP_019142448.1 or WP_019143227.1 | -
FACOAE120: Fatty-acid-CoA thioesterase (dodecanoate) | Dodecanoyl-CoA (n-C12:0CoA) + H2O → CoA + Dodecanoate (n-C12:0) + H+ | cytosol | 3.1.2.2 | WP_019142449.1 | -
FACOAL140t2pp: Fatty-acid-CoA ligase (tetradecanoate transport via vectoral Co-A coupling) | ATP [cytosol] + CoA [cytosol] + H+ [periplasm] + Tetradecanoate (n-C14:0) [periplasm] → AMP [cytosol] + H+ [cytosol] + Diphosphate [cytosol] + Tetradecanoyl-CoA (n-C14:0CoA) [cytosol] | several | - | WP_019139582.1 or WP_019140934.1 or WP_019142448.1 or WP_019143227.1 | -
FACOAE140: Fatty-acid-CoA thioesterase (tetradecanoate) | H2O + Tetradecanoyl-CoA (n-C14:0CoA) → CoA + H+ + Tetradecanoate (n-C14:0) | cytosol | 3.1.2.2 | WP_019139580.1 or WP_019142449.1 | -
FACOAL141t2pp: Fatty-acid-CoA ligase (tetradecenoate transport via vectoral Co-A coupling) | ATP [cytosol] + CoA [cytosol] + H+ [periplasm] + Tetradecenoate (n-C14:1) [periplasm] → AMP [cytosol] + H+ [cytosol] + Diphosphate [cytosol] + Tetradecenoyl-CoA (n-C14:1CoA) [cytosol] | several | - | WP_019139582.1 or WP_019140934.1 or WP_019142448.1 | -
FACOAE141: Fatty-acid-CoA thioesterase (tetradecenoate) | H2O + Tetradecenoyl-CoA (n-C14:1CoA) → CoA + H+ + Tetradecenoate (n-C14:1) | cytosol | - | WP_019142449.1 | -
FACOAL160t2pp: Fatty-acid-CoA ligase (hexadecanoate transport via vectoral Co-A coupling) | ATP [cytosol] + CoA [cytosol] + H+ [periplasm] + Hexadecanoate (n-C16:0) [periplasm] → AMP [cytosol] + H+ [cytosol] + Palmitoyl-CoA (n-C16:0CoA) [cytosol] + Diphosphate [cytosol] | several | - | WP_019139582.1 or WP_019140934.1 or WP_019142448.1 or WP_019143227.1 | -
FACOAE160: Fatty-acid-CoA thioesterase (hexadecanoate) | H2O + Palmitoyl-CoA (n-C16:0CoA) → CoA + H+ + Hexadecanoate (n-C16:0) | cytosol | 3.1.2.22 | WP_019139580.1 or WP_019142449.1 | -
FACOAL161t2pp: Fatty-acid-CoA ligase (hexadecenoate transport via vectoral Co-A coupling) | ATP [cytosol] + CoA [cytosol] + H+ [periplasm] + Hexadecenoate (n-C16:1) [periplasm] → AMP [cytosol] + H+ [cytosol] + Hexadecenoyl-CoA (n-C16:1CoA) [cytosol] + Diphosphate [cytosol] | several | - | WP_019139582.1 or WP_019140934.1 or WP_019142448.1 | -
FACOAE161: Fatty-acid-CoA thioesterase (hexadecenoate) | H2O + Hexadecenoyl-CoA (n-C16:1CoA) → CoA + H+ + Hexadecenoate (n-C16:1) | cytosol | - | WP_019139580.1 or WP_019142449.1 | -
FACOAL180t2pp: Fatty-acid-CoA ligase (octadecanoate transport via vectoral Co-A coupling) | ATP [cytosol] + CoA [cytosol] + H+ [periplasm] + Octadecanoate (n-C18:0) [periplasm] → AMP [cytosol] + H+ [cytosol] + Diphosphate [cytosol] + Stearoyl-CoA (n-C18:0CoA) [cytosol] | several | - | WP_019139582.1 or WP_019140934.1 or WP_019142448.1 | -
FACOAE180: Fatty-acid-CoA thioesterase (octadecanoate) | H2O + Stearoyl-CoA (n-C18:0CoA) → CoA + H+ + Octadecanoate (n-C18:0) | cytosol | 3.1.2.2 | WP_019142449.1 | -
FACOAL181t2pp: Fatty-acid-CoA ligase (octadecenoate transport via vectoral Co-A coupling) | ATP [cytosol] + CoA [cytosol] + H+ [periplasm] + Octadecenoate (n-C18:1) [periplasm] → AMP [cytosol] + H+ [cytosol] + Octadecenoyl-CoA (n-C18:1CoA) [cytosol] + Diphosphate [cytosol] | several | - | WP_019139582.1 or WP_019140934.1 or WP_019142448.1 | -
FACOAE181: Fatty-acid-CoA thioesterase (octadecenoate) | H2O + Octadecenoyl-CoA (n-C18:1CoA) → CoA + H+ + Octadecenoate (n-C18:1) | cytosol | - | WP_019142449.1 | -
FACOAL60t2pp: Fatty-acid-CoA ligase (hexanoate transport via vectoral Co-A coupling) | ATP [cytosol] + CoA [cytosol] + H+ [periplasm] + Hexanoate (n-C6:0) [periplasm] → AMP [cytosol] + H+ [cytosol] + Hexanoyl-CoA (n-C6:0CoA) [cytosol] + Diphosphate [cytosol] | several | - | WP_019139582.1 or WP_019140934.1 or WP_019142448.1 or WP_019143227.1 | -
FACOAE60: Fatty-acid-CoA thioesterase (hexanoate) | H2O + Hexanoyl-CoA (n-C6:0CoA) → CoA + H+ + Hexanoate (n-C6:0) | cytosol | - | WP_019142449.1 | -
FACOAL80t2pp: Fatty-acid-CoA ligase (octanoate transport via vectoral Co-A coupling) | ATP [cytosol] + CoA [cytosol] + H+ [periplasm] + Octanoate (n-C8:0) [periplasm] → AMP [cytosol] + H+ [cytosol] + Octanoyl-CoA (n-C8:0CoA) [cytosol] + Diphosphate [cytosol] | several | - | WP_019139582.1 or WP_019140934.1 or WP_019142448.1 or WP_019143227.1 | -
FACOAE80: Fatty-acid-CoA thioesterase (octanoate) | H2O + Octanoyl-CoA (n-C8:0CoA) → CoA + H+ + Octanoate (n-C8:0) | cytosol | - | WP_019142449.1 | -
G1PACT: Glucosamine-1-phosphate N-acetyltransferase | Acetyl-CoA + D-Glucosamine 1-phosphate → N-Acetyl-D-glucosamine 1-phosphate + CoA + H+ | cytosol | 2.3.1.157 | WP_019139747.1 | -
UAGDP: UDP-N-acetylglucosamine diphosphorylase | N-Acetyl-D-glucosamine 1-phosphate + H+ + UTP → Diphosphate + UDP-N-acetyl-D-glucosamine | cytosol | 2.7.7.23 | WP_019139747.1 | -
UAGCVT: UDP-N-acetylglucosamine 1-carboxyvinyltransferase | Phosphoenolpyruvate + UDP-N-acetyl-D-glucosamine → Phosphate + UDP-N-acetyl-3-O-(1-carboxyvinyl)-D-glucosamine | cytosol | 2.5.1.7 | WP_019139643.1 | -
UAPGR: UDP-N-acetylenolpyruvoylglucosamine reductase | H+ + NADPH + UDP-N-acetyl-3-O-(1-carboxyvinyl)-D-glucosamine → NADP+ + UDP-N-acetylmuramate | cytosol | 1.3.1.98 | WP_019141554.1 | -
UAMAS: UDP-N-acetylmuramoyl-L-alanine synthetase | L-Alanine + ATP + UDP-N-acetylmuramate → ADP + H+ + Phosphate + UDP-N-acetylmuramoyl-L-alanine | cytosol | 6.3.2.8 | WP_019141987.1 | -
UAMAGS: UDP-N-acetylmuramoyl-L-alanyl-D-glutamate synthetase | ATP + D-Glutamate + UDP-N-acetylmuramoyl-L-alanine → ADP + H+ + Phosphate + UDP-N-acetylmuramoyl-L-alanyl-D-glutamate | cytosol | 6.3.2.9 | WP_019141990.1 | -
UAAGDS: UDP-N-acetylmuramoyl-L-alanyl-D-glutamyl-meso-2,6-diaminopimelate synthetase | Meso-2,6-Diaminoheptanedioate + ATP + UDP-N-acetylmuramoyl-L-alanyl-D-glutamate → ADP + H+ + Phosphate + UDP-N-acetylmuramoyl-L-alanyl-D-gamma-glutamyl-meso-2,6-diaminopimelate | cytosol | 6.3.2.13 | WP_019141993.1 | -
G1PCTYT: Alpha-D-glucose cytidylyltransferase | CTP + D-Glucose 1-phosphate + H+ ⇌ Diphosphate + CDP-glucose | cytosol | 2.7.7.33 | WP_019140745.1 | -
CDPGLC46DH: CDP glucose 4 6 dehydratase | CDP-glucose → H2O + CDP-4-dehydro-6-deoxy-D-glucose | cytosol | 4.2.1.45 | - | -
CDP4D6DGLCRx: CDP 4 dehydro 6 deoxyglucose reductase | H+ + NADH + CDP-4-dehydro-6-deoxy-D-glucose → H2O + NAD+ + CDP-4-dehydro-3-6-dideoxy-D-glucose | cytosol | - | - | -
CDPABEQS: CDP abequose synthase | H+ + NADH + CDP-4-dehydro-3-6-dideoxy-D-glucose → NAD+ + CDP-abequose | cytosol | - | - | -
G1PTT: Glucose-1-phosphate thymidylyltransferase | DTTP + D-Glucose 1-phosphate + H+ → DTDPglucose + Diphosphate | cytosol | 2.7.7.24 | WP_019140745.1 or WP_019141910.1 or WP_085940184.1 | -
TDPGDH: DTDPglucose 4,6-dehydratase | DTDPglucose → DTDP-4-dehydro-6-deoxy-D-glucose + H2O | cytosol | 4.2.1.46 | WP_019141883.1 or WP_019141912.1 or WP_019142320.1 | -
TDPDRE: DTDP-4-dehydrorhamnose 3,5-epimerase | DTDP-4-dehydro-6-deoxy-D-glucose → DTDP-4-dehydro-6-deoxy-L-mannose | cytosol | 5.1.3.13 | WP_019140748.1 or WP_019141909.1 | -
TDPDRR: DTDP-4-dehydrorhamnose reductase | DTDP-4-dehydro-6-deoxy-L-mannose + H+ + NADPH → DTDP-L-rhamnose + NADP+ | cytosol | 1.1.1.133 | WP_019140489.1 or WP_019140603.1 or WP_019141911.1 | -
GALUi: UTP-glucose-1-phosphate uridylyltransferase (irreversible) | D-Glucose 1-phosphate + H+ + UTP → Diphosphate + UDPglucose | cytosol | 2.7.7.9 | WP_019140402.1 or WP_019141085.1 | -
UDPGD: UDPglucose 6-dehydrogenase | H2O + 2 NAD+ + UDPglucose → 3 H+ + 2 NADH + UDP-D-glucuronate | cytosol | 1.1.1.22 | WP_019141730.1 or WP_019143178.1 | -
GF6PTA: Glutamine-fructose-6-phosphate transaminase | D-Fructose 6-phosphate + L-Glutamine → D-Glucosamine 6-phosphate + L-Glutamate | cytosol | 2.6.1.16 | WP_019139749.1 | -
PGAMT: Phosphoglucosamine mutase | D-Glucosamine 1-phosphate ⇌ D-Glucosamine 6-phosphate | cytosol | 5.4.2.10 | WP_026075893.1 | -
GLUR: Glutamate racemase | D-Glutamate ⇌ L-Glutamate | cytosol | 5.1.1.3 | WP_081583535.1 | -
MI1PP: Myo-inositol 1-phosphatase | H2O + 1D-myo-Inositol 1-phosphate → Myo-Inositol + Phosphate | cytosol | 3.1.3.25 | WP_034348428.1 | -
OACT: O-antigen Acetyl-Transferase | Acetyl-CoA + Undecaprenyl diphosphate galactose-rhamnose-mannose-abequose → CoA + Undecaprenyl diphosphate galactose-rhamnose-mannose-abequose-acetyl | cytosol | - | - | -
UDCPDP: Undecaprenyl-diphosphatase | H2O + Undecaprenyl diphosphate → H+ + Phosphate + Undecaprenyl phosphate | cytosol | - | WP_019141527.1 or WP_019141869.1 | -
UPLA4NT: Undecaprenyl phosphate 4-amino-4-deoxy L-arabinose synthase | Undecaprenyl phosphate + Uridine 5''-diphospho-{beta}-4-deoxy-4-amino-L-arabinose → Undecaprenyl phosphate-4-amino-4-deoxy-L-arabinose + UDP | cytosol | - | WP_019141529.1 | -
GDPMNP: GDP-mannose phyrophosphatase | GDP-D-mannose + H2O → GMP + 2 H+ + D-Mannose 1-phosphate | cytosol | 3.6.1.21 | - | -
MAN1PT2: Mannose-1-phosphate guanylyltransferase (GDP) | GDP + H+ + D-Mannose 1-phosphate → GDP-D-mannose + Phosphate | cytosol | 2.7.7.22 | WP_019141915.1 or WP_026075553.1 | -

Genes: WP_019141067.1, WP_019141642.1, WP_019142439.1, WP_019142817.1, WP_081583582.1, WP_019140217.1, WP_019142436.1, WP_034348867.1, WP_019141413.1, WP_019140149.1, WP_019141986.1, WP_019140590.1, WP_019142449.1, WP_019139580.1, WP_019139582.1, WP_019140934.1, WP_019142448.1, WP_019143227.1, WP_019139747.1, WP_019140745.1, WP_019141910.1, WP_085940184.1, WP_019140402.1, WP_019141085.1, WP_019139749.1, WP_081583535.1, WP_019141915.1, WP_026075553.1, WP_034348428.1, WP_019141991.1, WP_026075893.1, WP_019140748.1, WP_019141909.1, WP_019140489.1, WP_019140603.1, WP_019141911.1, WP_019141883.1, WP_019141912.1, WP_019142320.1, WP_019141993.1, WP_019139643.1, WP_019141988.1, WP_019141990.1, WP_019141987.1, WP_019141554.1, WP_019141527.1, WP_019141869.1, WP_019141730.1, WP_019143178.1, WP_019141992.1, WP_019141529.1